Path2Models BMID000000140875: Propanoate metabolism
Organism: Aeromonas salmonicida (strain A449)
23 reactions and 24 genes.
The model assigns no subsystems; reactions are grouped by the KEGG pathway of their KEGG reaction, so a group may be only a fragment of its pathway. Arrows are two-way because the pipeline did not curate directions.

- CoA + acetoacetyl-CoA(4-) ⇌ 2 acetyl-CoA(4-) in the intracellular. Acetyl-CoA:acetyl-CoA C-acetyltransferase (EC 2.3.1.16, 2.3.1.9), encoded by ASA_2159.
- CoA + 3-oxopropanoate + NAD(+) ⇌ NADH(2-) + CO(2) + acetyl-CoA(4-) in the intracellular. 3-Oxopropanoate:NAD+ oxidoreductase (decarboxylating, CoA-acetylating) (EC 1.2.1.-, 1.2.1.18, 1.2.1.27), encoded by ASA_1913 or ASA_4152.
- CO(2) + acetyl-CoA(4-) + NADPH ⇌ CoA + 3-oxopropanoate + NADP(+) in the intracellular. 3-Oxopropanoate:NADP+ oxidoreductase (decarboxylating, CoA-acetylating) (EC 1.2.1.-, 1.2.1.18), encoded by ASA_1913 or ASA_4152.
- 3-oxopropanoate + L-alanine zwitterion ⇌ beta-alanine zwitterion + pyruvate in the intracellular. L-Alanine:3-oxopropanoate aminotransferase (EC 2.6.1.18), encoded by ASA_4153 or ASA_3021.
- 3-oxopropanoate + L-glutamate ⇌ beta-alanine zwitterion + 2-oxoglutarate in the intracellular. beta-alanine:2-oxoglutarate aminotransferase (EC 2.6.1.19, 2.6.1.55), encoded by ASA_3021 or ASA_4153.
- pyruvate + succinate(2-) ⇌ (2S,3R)-3-hydroxybutane-1,2,3-tricarboxylate in the intracellular. (2S,3R)-3-hydroxybutane-1,2,3-tricarboxylate pyruvate-lyase (succinate-forming) (EC 4.1.3.30), encoded by ASA_2041.
- (2S,3R)-3-hydroxybutane-1,2,3-tricarboxylate ⇌ (Z)-but-2-ene-1,2,3-tricarboxylate + H2O in the intracellular. (2S,3R)-3-Hydroxybutane-1,2,3-tricarboxylate hydro-lyase (EC 4.2.1.99), encoded by ASA_0427.
- (2R,3S)-2-methylcitrate ⇌ (Z)-but-2-ene-1,2,3-tricarboxylate + H2O in the intracellular. 2-Hydroxybutane-1,2,3-tricarboxylate hydro-lyase (EC 4.2.1.79), encoded by ASA_2039.
- H(+) + malonyl-CoA(5-) + NADPH ⇌ CoA + 3-oxopropanoate + NADP(+) in the intracellular. 3-oxopropanoate:NADP+ oxidoreductase (CoA-malonylating) (EC 1.2.1.-, 1.2.1.18, 1.2.1.75), encoded by ASA_1913 or ASA_4152.
- H(+) + malonyl-CoA(5-) + ADP + phosphate ⇌ acetyl-CoA(4-) + ATP + bicarbonate in the intracellular. Acetyl-CoA:carbon-dioxide ligase (ADP-forming) (EC 6.4.1.2), encoded by ASA_0964 or ASA_0965 or ASA_2530 or ASA_3144.
- CoA + NAD(+) + (S)-methylmalonate semialdehyde ⇌ NADH(2-) + CO(2) + propionyl-CoA(4-) in the intracellular. (S)-Methylmalonate semialdehyde:NAD+ oxidoreductase (CoA-propanoylating) (EC 1.2.1.27), encoded by ASA_1913 or ASA_4152.
- H(+) + NADH(2-) + (R)-methylmalonyl-CoA(5-) ⇌ CoA + NAD(+) + (S)-methylmalonate semialdehyde in the intracellular. 3-Oxopropanoate:NAD+ oxidoreductase (decarboxylating, CoA-acetylating) (EC 1.2.1.18), encoded by ASA_1913 or ASA_4152.
- CoA + propanoyl phosphate ⇌ propionyl-CoA(4-) + phosphate in the intracellular. propanoyl-CoA:phosphate propanoyltransferase (EC 2.3.1.8, 2.3.1.n10), encoded by ASA_3402.
- formate + propionyl-CoA(4-) ⇌ CoA + 2-oxobutanoate in the intracellular. propanoyl-CoA:formate C-propanoyltransferase (EC 2.3.1.54), encoded by ASA_2352.
- NH4(+) + 2-oxobutanoate ⇌ 1-aminocyclopropanecarboxylic acid zwitterion + H2O in the intracellular. 1-aminocyclopropane-1-carboxylate aminohydrolase (isomerizing) (EC 3.5.99.7), encoded by ASA_3948.
- H(+) + AMP + propionyl-CoA(4-) ⇌ CoA + propanoyl-AMP(1-) in the intracellular. Propionyladenylate:CoA propionyltransferase (EC 6.2.1.1, 6.2.1.17), encoded by ASA_0967.
- H(+) + ATP + propionate ⇌ diphosphate(3-) + propanoyl-AMP(1-) in the intracellular. ATP:propanoate adenylyltransferase (EC 2.8.3.1, 6.2.1.1, 6.2.1.17), encoded by ASA_0967.
- H2O + oxaloacetate + propionyl-CoA(4-) ⇌ H(+) + (2R,3S)-2-methylcitrate + CoA in the intracellular. propanoyl-CoA:oxaloacetate C-propanoyltransferase (thioester-hydrolysing, 1-carboxyethyl-forming) (EC 2.3.3.5, 4.1.3.31), encoded by ASA_2040.
- H2O + acryloyl-CoA(4-) ⇌ 3-hydroxypropanoyl-CoA(4-) in the intracellular. 3-Hydroxypropionyl-CoA hydro-lyase (EC 4.2.1.116, 4.2.1.17), encoded by ASA_2145 or ASA_4250.
- methylglyoxal + phosphate ⇌ glycerone phosphate in the intracellular. glycerone-phosphate phosphate-lyase (methylglyoxal-forming) (EC 4.2.3.3), encoded by ASA_0469.
- ATP + propionate ⇌ propanoyl phosphate + ADP in the intracellular. ATP:propanoate phosphotransferase (EC 2.7.2.1, 2.7.2.15), encoded by ASA_3401 or ASA_3549.
- ADP + phosphate + succinyl-CoA(5-) ⇌ CoA + succinate(2-) + ATP in the intracellular. Succinate:CoA ligase (ADP-forming) (EC 6.2.1.4, 6.2.1.5), encoded by ASA_2354 or ASA_2355.
- H(+) + CoA + succinate(2-) + GTP ⇌ GDP(2-) + phosphate + succinyl-CoA(5-) in the intracellular. Succinate:CoA ligase (GDP-forming) (EC 6.2.1.4), encoded by ASA_2354 or ASA_2355.